Energy Metabolism in an organism or community that the file does not name
Subsystem of VcorneaeATCC50505 (maureencarey/paradigm), a genome-scale metabolic model of an organism or community that the file does not name. It holds 3 reactions.
The model file names no subsystems; reactions are grouped by the subsystem or pathway that their identifiers have in BiGG, VMH, KEGG or MetaCyc, so a group may be only a fragment of its pathway.

1. ATP synthase (10 protons for three ATP)
   3 ADP [cytosol] + 10 H+ [extracellular space] + 3 Phosphate [cytosol] → 3 ATP [cytosol] + 3 H2O [cytosol] + 7 H+ [cytosol]

2. NADH dehydrogenase
   3 H+ [cytosol] + NADH [cytosol] + Ubiquinone [cytosol] → 2 H+ [extracellular space] + NAD+ [cytosol] + Ubiquinol [cytosol]

3. Quinon:iron(III) oxidoreductase
   2 Iron (Fe3+) [extracellular space] + Ubiquinol [cytosol] → 2 Fe2+ [extracellular space] + 2 H+ [extracellular space] + Ubiquinone [cytosol]